AGORA2 Blautia nov ERR2221410: Glycine, serine, alanine, and threonine metabolism
Organism: Blautia nov ERR2221410
11 reactions and 13 genes.

1. aspartate kinase, irreversible
   L-aspartate + ATP -> 4-Phospho-L-aspartate + ADP  (cytosol)
   Genes: ERR2221410.contigs.RAST.CDS.3067 or ERR2221410.contigs.RAST.CDS.1654

2. aspartate-semialdehyde dehydrogenase, EC 1.2.1.11
   L-Aspartate 4-semialdehyde + Nicotinamide adenine dinucleotide phosphate + hydrogenphosphate <-> 4-Phospho-L-aspartate + proton + Nicotinamide adenine dinucleotide phosphate - reduced  (cytosol)
   Genes: ERR2221410.contigs.RAST.CDS.808

3. Glycine Hydroxymethyltransferase, Reversible, EC 2.1.2.1
   L-serine + 5,6,7,8-Tetrahydrofolate <-> Glycine + Water + 5,10-Methylenetetrahydrofolate  (cytosol)
   Genes: ERR2221410.contigs.RAST.CDS.2052

4. Threonine Aldolase, EC 4.1.2.5
   L-threonine <-> Acetaldehyde + Glycine  (cytosol)
   Genes: ERR2221410.contigs.RAST.CDS.954

5. homoserine dehydrogenase (NADH), EC 1.1.1.3
   L-homoserine + Nicotinamide adenine dinucleotide <-> L-Aspartate 4-semialdehyde + proton + Nicotinamide adenine dinucleotide - reduced  (cytosol)
   Genes: ERR2221410.contigs.RAST.CDS.3069 or ERR2221410.contigs.RAST.CDS.3284

6. homoserine dehydrogenase (NADPH), EC 1.1.1.3
   L-homoserine + Nicotinamide adenine dinucleotide phosphate <-> L-Aspartate 4-semialdehyde + proton + Nicotinamide adenine dinucleotide phosphate - reduced  (cytosol)
   Genes: ERR2221410.contigs.RAST.CDS.3069 or ERR2221410.contigs.RAST.CDS.3284

7. 3-Phospho-D-glycerateNAD+ 2-oxidoreductase, EC 1.1.1.95
   3-Phospho-D-glycerate + Nicotinamide adenine dinucleotide <-> 3-phosphonatooxypyruvate(3-) + proton + Nicotinamide adenine dinucleotide - reduced  (cytosol)
   Genes: ERR2221410.contigs.RAST.CDS.510 or ERR2221410.contigs.RAST.CDS.775

8. Phosphoserine Transaminase, EC 2.6.1.52
   3-phosphonatooxypyruvate(3-) + L-glutamate -> 2-Oxoglutarate + O-Phospho-L-serine  (cytosol)
   Genes: ERR2221410.contigs.RAST.CDS.774

9. Threonine Synthase, EC 4.2.3.1
   Water + O-phosphonato-L-homoserine(2-) -> hydrogenphosphate + L-threonine  (cytosol)
   Genes: ERR2221410.contigs.RAST.CDS.1879

10. L-threonine dehydrogenase, EC 1.1.1.103
   Nicotinamide adenine dinucleotide + L-threonine -> L-2-amino-3-oxobutanoic acid + proton + Nicotinamide adenine dinucleotide - reduced  (cytosol)
   Genes: ERR2221410.contigs.RAST.CDS.2236

11. L-Threonine Deaminase, EC 4.3.1.19
   L-threonine -> 2-Oxobutanoate + Ammonium  (cytosol)
   Genes: ERR2221410.contigs.RAST.CDS.2756

Genes: ERR2221410.contigs.RAST.CDS.808, ERR2221410.contigs.RAST.CDS.3067, ERR2221410.contigs.RAST.CDS.1654, ERR2221410.contigs.RAST.CDS.2052, ERR2221410.contigs.RAST.CDS.3069, ERR2221410.contigs.RAST.CDS.3284, ERR2221410.contigs.RAST.CDS.510, ERR2221410.contigs.RAST.CDS.775, ERR2221410.contigs.RAST.CDS.774, ERR2221410.contigs.RAST.CDS.954, ERR2221410.contigs.RAST.CDS.2236, ERR2221410.contigs.RAST.CDS.2756, ERR2221410.contigs.RAST.CDS.1879